Microbial metabolism in diverse environments - Pseudomonas sp. AN-1 (part 1 of 3)
KEGG pathway psao01120
Organism: Pseudomonas sp. AN-1 (Prokaryotes > Bacteria > other Gammaproteobacteria > Pseudomonas)
Projected from a reference pathway through KEGG orthologs, so not all of it need apply to this organism.
Only part of this genome's gene assignments is listed here.
Class: Pathway map

Catechol meta-cleavage, catechol => acetyl-CoA / 4-methylcatechol => propanoyl-CoA (module M00569, complete in this genome):
Step 1: Catechol <=> 2-Hydroxymuconate semialdehyde. Catechol + Oxygen <=> 2-Hydroxymuconate semialdehyde (R00816, EC 1.13.11.2). Catalysed by catechol 2,3-dioxygenase: SK095_02895, SK095_14875.
Step 2: 2-Hydroxymuconate semialdehyde <=> 2-Hydroxymuconate. 2-Hydroxymuconate semialdehyde + NAD+ + H2O <=> 2-Hydroxymuconate + NADH + H+ (R02762, EC 1.2.1.85). Catalysed by aminomuconate-semialdehyde/2-hydroxymuconate-6-semialdehyde dehydrogenase: SK095_02825, SK095_14870.
Step 3: 2-Hydroxymuconate <=> gamma-Oxalocrotonate (R03966, EC 5.3.2.6). Catalysed by 4-oxalocrotonate tautomerase: SK095_14840.
Step 4: gamma-Oxalocrotonate <=> 2-Hydroxy-2,4-pentadienoate. gamma-Oxalocrotonate <=> 2-Hydroxy-2,4-pentadienoate + CO2 (R02602, EC 4.1.1.77). Catalysed by 2-oxo-3-hexenedioate decarboxylase: dmpH (SK095_02815), dmpH (SK095_14845).
- Alternative to steps 2-4: 2-Hydroxymuconate semialdehyde <=> 2-Hydroxy-2,4-pentadienoate. 2-Hydroxy-2,4-pentadienoate + Formate <=> 2-Hydroxymuconate semialdehyde + H2O (R02604, EC 3.7.1.9). Catalysed by 2-hydroxymuconate-semialdehyde hydrolase: SK095_14865, SK095_16905.
Step 5: 2-Hydroxy-2,4-pentadienoate <=> 4-Hydroxy-2-oxopentanoate. 2-Hydroxy-2,4-pentadienoate + H2O <=> 4-Hydroxy-2-oxopentanoate (R02601, EC 4.2.1.80). Catalysed by 2-keto-4-pentenoate hydratase: mhpD (SK095_16785), mhpD (SK095_20845); 2-oxopent-4-enoate/cis-2-oxohex-4-enoate hydratase: dmpE (SK095_02820), SK095_03820, dmpE (SK095_05185), dmpE (SK095_14860).
Step 6: 4-Hydroxy-2-oxopentanoate <=> Pyruvate + Acetaldehyde. Acetaldehyde + Pyruvate <=> 4-Hydroxy-2-oxopentanoate (R00750, EC 4.1.3.39). Catalysed by 4-hydroxy 2-oxovalerate aldolase: dmpG (SK095_05175), dmpG (SK095_16795), dmpG (SK095_20855); 4-hydroxy-2-oxovalerate/4-hydroxy-2-oxohexanoate aldolase: dmpG (SK095_02800), dmpG (SK095_03830), dmpG (SK095_14850).
Step 7: Acetaldehyde <=> Acetyl-CoA. Acetaldehyde + CoA + NAD+ <=> Acetyl-CoA + NADH + H+ (R00228, EC 1.2.1.10). Catalysed by acetaldehyde dehydrogenase: SK095_05180, SK095_16790, SK095_20850; acetaldehyde/propanal dehydrogenase: SK095_02805, SK095_03825, SK095_14855.
Step 8: New starting compound: 4-Methylcatechol <=> 2-Hydroxy-5-methyl-cis,cis-muconic semialdehyde. 4-Methylcatechol + Oxygen <=> 2-Hydroxy-5-methyl-cis,cis-muconic semialdehyde (R05295, EC 1.13.11.2). Catalysed by catechol 2,3-dioxygenase: SK095_02895, SK095_14875.
Step 9: 2-Hydroxy-5-methyl-cis,cis-muconic semialdehyde <=> 2-Hydroxy-5-methyl-cis,cis-muconate. 2-Hydroxy-5-methyl-cis,cis-muconic semialdehyde + NAD+ + H2O <=> 2-Hydroxy-5-methyl-cis,cis-muconate + NADH + H+ (R05353, EC 1.2.1.85). Catalysed by aminomuconate-semialdehyde/2-hydroxymuconate-6-semialdehyde dehydrogenase: SK095_02825, SK095_14870.
Step 10: 2-Hydroxy-5-methyl-cis,cis-muconate <=> 2-Oxo-5-methyl-cis-muconate (R05389, EC 5.3.2.6). Catalysed by 4-oxalocrotonate tautomerase: SK095_14840.
Step 11: 2-Oxo-5-methyl-cis-muconate <=> 2-Hydroxy-cis-hex-2,4-dienoate. 2-Oxo-5-methyl-cis-muconate <=> 2-Hydroxy-cis-hex-2,4-dienoate + CO2 (R05374, EC 4.1.1.77). Catalysed by 2-oxo-3-hexenedioate decarboxylase: dmpH.
- Alternative to steps 9-11: 2-Hydroxy-5-methyl-cis,cis-muconic semialdehyde <=> 2-Hydroxy-cis-hex-2,4-dienoate. 2-Hydroxy-5-methyl-cis,cis-muconic semialdehyde + H2O <=> Formate + 2-Hydroxy-cis-hex-2,4-dienoate (R05865, EC 3.7.1.9). Catalysed by 2-hydroxymuconate-semialdehyde hydrolase: SK095_14865, SK095_16905.
Step 12: 2-Hydroxy-cis-hex-2,4-dienoate <=> 4-Hydroxy-2-oxohexanoic acid. 2-Hydroxy-cis-hex-2,4-dienoate + H2O <=> 4-Hydroxy-2-oxohexanoic acid (R05864, EC 4.2.1.132). Catalysed by 2-oxopent-4-enoate/cis-2-oxohex-4-enoate hydratase: dmpE, SK095_03820.
Step 13: 4-Hydroxy-2-oxohexanoic acid <=> Pyruvate + Propanal. Propanal + Pyruvate <=> 4-Hydroxy-2-oxohexanoic acid (R05298, EC 4.1.3.43). Catalysed by 4-hydroxy-2-oxovalerate/4-hydroxy-2-oxohexanoate aldolase: dmpG.
Step 14: Propanal <=> Propanoyl-CoA. Propanal + NAD+ + CoA <=> Propanoyl-CoA + NADH + H+ (R09097, EC 1.2.1.87). Catalysed by acetaldehyde/propanal dehydrogenase: SK095_02805, SK095_03825, SK095_14855.

Benzoate degradation, benzoate => catechol / methylbenzoate => methylcatechol (module M00551, complete in this genome):
Step 1: Benzoate <=> (1R,6S)-1,6-Dihydroxycyclohexa-2,4-diene-1-carboxylate. Benzoate + NADH + H+ + Oxygen <=> (1R,6S)-1,6-Dihydroxycyclohexa-2,4-diene-1-carboxylate + NAD+ (R05621, EC 1.14.12.10). Catalysed by benzoate/toluate 1,2-dioxygenase subunit alpha: benA (SK095_13940); benzoate/toluate 1,2-dioxygenase subunit beta: benB (SK095_13935).
Step 2: (1R,6S)-1,6-Dihydroxycyclohexa-2,4-diene-1-carboxylate <=> Catechol. (1R,6S)-1,6-Dihydroxycyclohexa-2,4-diene-1-carboxylate + NAD+ <=> Catechol + NADH + CO2 + H+ (R00813, EC 1.3.1.25). Catalysed by dihydroxycyclohexadiene carboxylate dehydrogenase: SK095_13925.
Step 3: New starting compound: Toluate <=> cis-1,2-Dihydroxy-4-methylcyclohexa-3,5-diene-1-carboxylate. Toluate + Oxygen + NADH + H+ <=> cis-1,2-Dihydroxy-4-methylcyclohexa-3,5-diene-1-carboxylate + NAD+ (R05290, EC 1.14.12.-). Catalysed by benzoate/toluate 1,2-dioxygenase subunit alpha: benA; benzoate/toluate 1,2-dioxygenase subunit beta: benB.
Step 4: cis-1,2-Dihydroxy-4-methylcyclohexa-3,5-diene-1-carboxylate <=> 4-Methylcatechol. cis-1,2-Dihydroxy-4-methylcyclohexa-3,5-diene-1-carboxylate + NAD+ <=> 4-Methylcatechol + CO2 + NADH + H+ (R05292, EC 1.3.1.67). Catalysed by dihydroxycyclohexadiene carboxylate dehydrogenase: SK095_13925.
Step 5: New starting compound: o-Toluate <=> 1,2-Dihydroxy-6-methylcyclohexa-3,5-dienecarboxylate. o-Toluate + Oxygen + NADH + H+ <=> 1,2-Dihydroxy-6-methylcyclohexa-3,5-dienecarboxylate + NAD+ (R05428, EC 1.14.12.-). Catalysed by benzoate/toluate 1,2-dioxygenase subunit alpha: benA; benzoate/toluate 1,2-dioxygenase subunit beta: benB.
Step 6: 1,2-Dihydroxy-6-methylcyclohexa-3,5-dienecarboxylate <=> 2,3-Dihydroxytoluene. 1,2-Dihydroxy-6-methylcyclohexa-3,5-dienecarboxylate + NAD+ <=> 2,3-Dihydroxytoluene + NADH + CO2 + H+ (R05314, EC 1.3.1.68). Catalysed by dihydroxycyclohexadiene carboxylate dehydrogenase: SK095_13925.
Step 7: New starting compound: m-Methylbenzoate <=> 1,6-Dihydroxy-5-methylcyclohexa-2,4-dienecarboxylate. m-Methylbenzoate + NADH + Oxygen + H+ <=> 1,6-Dihydroxy-5-methylcyclohexa-2,4-dienecarboxylate + NAD+ (R05665, EC 1.14.12.-). Catalysed by benzoate/toluate 1,2-dioxygenase subunit alpha: benA; benzoate/toluate 1,2-dioxygenase subunit beta: benB.
Step 8: 1,6-Dihydroxy-5-methylcyclohexa-2,4-dienecarboxylate <=> 2,3-Dihydroxytoluene. 1,6-Dihydroxy-5-methylcyclohexa-2,4-dienecarboxylate + NAD+ <=> 2,3-Dihydroxytoluene + CO2 + NADH + H+ (R05309, EC 1.3.1.-). Catalysed by dihydroxycyclohexadiene carboxylate dehydrogenase: SK095_13925.

Methylcitrate cycle (module M00982, complete in this genome):
Step 1: Oxaloacetate + Propanoyl-CoA <=> 2-Methylcitrate. 2-Methylcitrate + CoA <=> Propanoyl-CoA + Oxaloacetate + H2O (R00931, EC 2.3.3.5). Catalysed by 2-methylcitrate synthase: prpC (SK095_03880), prpC (SK095_08040).
Step 2: 2-Methylcitrate <=> 2-Methyl-trans-aconitate. 2-Methylcitrate <=> 2-Methyl-trans-aconitate + H2O (R11263, EC 4.2.1.117). Catalysed by 2-methylcitrate dehydratase (2-methyl-trans-aconitate forming): acnD (SK095_08035).
Step 3: 2-Methyl-trans-aconitate <=> (Z)-But-2-ene-1,2,3-tricarboxylate (R11264, EC 5.3.3.-). Catalysed by 2-methylaconitate isomerase: prpF (SK095_08030).
Step 4: (Z)-But-2-ene-1,2,3-tricarboxylate <=> (2S,3R)-3-Hydroxybutane-1,2,3-tricarboxylate. (2S,3R)-3-Hydroxybutane-1,2,3-tricarboxylate <=> (Z)-But-2-ene-1,2,3-tricarboxylate + H2O (R04425, EC 4.2.1.99). Catalysed by aconitate hydratase 2 / 2-methylisocitrate dehydratase: acnB (SK095_02110), acnB (SK095_03885); aconitate hydratase A / 2-methylisocitrate dehydratase: acnA (SK095_08150).
Step 5: (2S,3R)-3-Hydroxybutane-1,2,3-tricarboxylate <=> Succinate. (2S,3R)-3-Hydroxybutane-1,2,3-tricarboxylate <=> Pyruvate + Succinate (R00409, EC 4.1.3.30). Catalysed by isocitrate/methylisocitrate lyase: SK095_07845; methylisocitrate lyase: prpB (SK095_08045).
Step 6: Succinate <=> Fumarate. Quinone + Succinate <=> Hydroquinone + Fumarate (R02164, EC 1.3.5.1). Catalysed by succinate dehydrogenase flavoprotein subunit: sdhA (SK095_01805); succinate dehydrogenase iron-sulfur subunit: SK095_01810; succinate dehydrogenase membrane anchor subunit: sdhD (SK095_01800).
Step 7: Fumarate <=> (S)-Malate. (S)-Malate <=> Fumarate + H2O (R01082, EC 4.2.1.2). Catalysed by fumarate hydratase, class I: SK095_19915; fumarate hydratase, class II: SK095_09755.
Step 8: (S)-Malate <=> Oxaloacetate. (S)-Malate + Quinone <=> Oxaloacetate + Hydroquinone (R00361, EC 1.1.5.4). Catalysed by malate dehydrogenase (quinone): mqo (SK095_09730).

Ectoine biosynthesis, aspartate => ectoine (module M00033, complete in this genome):
Step 1: L-Aspartate <=> 4-Phospho-L-aspartate. ATP + L-Aspartate <=> ADP + 4-Phospho-L-aspartate (R00480, EC 2.7.2.4). Catalysed by aspartate kinase: SK095_09680, SK095_14390.
Step 2: 4-Phospho-L-aspartate <=> L-Aspartate 4-semialdehyde. L-Aspartate 4-semialdehyde + Orthophosphate + NADP+ <=> 4-Phospho-L-aspartate + NADPH + H+ (R02291, EC 1.2.1.11). Catalysed by aspartate-semialdehyde dehydrogenase: asd (SK095_09115).
Step 3: L-Aspartate 4-semialdehyde <=> L-2,4-Diaminobutanoate. L-Glutamate + L-Aspartate 4-semialdehyde <=> 2-Oxoglutarate + L-2,4-Diaminobutanoate (R06977, EC 2.6.1.76). Catalysed by diaminobutyrate-2-oxoglutarate transaminase: ectB (SK095_14405).
Step 4: L-2,4-Diaminobutanoate <=> N(gamma)-Acetyldiaminobutyrate. L-2,4-Diaminobutanoate + Acetyl-CoA <=> N(gamma)-Acetyldiaminobutyrate + CoA (R06978, EC 2.3.1.178). Catalysed by L-2,4-diaminobutyric acid acetyltransferase: ectA (SK095_14410).
Step 5: N(gamma)-Acetyldiaminobutyrate <=> Ectoine. N(gamma)-Acetyldiaminobutyrate <=> H2O + Ectoine (R06979, EC 4.2.1.108). Catalysed by L-ectoine synthase: SK095_14400.

Pentose phosphate pathway, non-oxidative phase, fructose-6P => ribose-5P (module M00007, complete in this genome):
Step 1: D-Fructose 6-phosphate + D-Glyceraldehyde 3-phosphate <=> D-Erythrose 4-phosphate + D-Xylulose 5-phosphate (R01067, EC 2.2.1.1). Catalysed by transketolase: tkt (SK095_17770).
Step 2: D-Erythrose 4-phosphate + D-Fructose 6-phosphate <=> Sedoheptulose 7-phosphate + D-Glyceraldehyde 3-phosphate. Sedoheptulose 7-phosphate + D-Glyceraldehyde 3-phosphate <=> D-Erythrose 4-phosphate + D-Fructose 6-phosphate (R08575, EC 2.2.1.2). Catalysed by transaldolase: tal (SK095_06655).
Step 3: Sedoheptulose 7-phosphate + D-Glyceraldehyde 3-phosphate <=> D-Ribose 5-phosphate + D-Xylulose 5-phosphate (R01641, EC 2.2.1.1). Catalysed by transketolase: tkt.
Step 4: D-Xylulose 5-phosphate <=> D-Ribulose 5-phosphate. D-Ribulose 5-phosphate <=> D-Xylulose 5-phosphate (R01529, EC 5.1.3.1). Catalysed by ribulose-phosphate 3-epimerase: rpe (SK095_16255).
Step 5: D-Ribulose 5-phosphate <=> D-Ribose 5-phosphate. D-Ribose 5-phosphate <=> D-Ribulose 5-phosphate (R01056, EC 5.3.1.6). Catalysed by ribose 5-phosphate isomerase A: rpiA (SK095_17210).

Homoprotocatechuate degradation, homoprotocatechuate => 2-oxohept-3-enedioate (module M00533, complete in this genome):
Step 1: 3,4-Dihydroxyphenylacetate <=> 2-Hydroxy-5-carboxymethylmuconate semialdehyde. 3,4-Dihydroxyphenylacetate + Oxygen <=> 2-Hydroxy-5-carboxymethylmuconate semialdehyde (R03303, EC 1.13.11.15). Catalysed by 3,4-dihydroxyphenylacetate 2,3-dioxygenase: hpaD (SK095_17530), hpaD (SK095_18160).
Step 2: 2-Hydroxy-5-carboxymethylmuconate semialdehyde <=> 5-Carboxymethyl-2-hydroxymuconate. 2-Hydroxy-5-carboxymethylmuconate semialdehyde + NAD+ + H2O <=> 5-Carboxymethyl-2-hydroxymuconate + NADH + H+ (R04418, EC 1.1.1.312, 1.2.1.60). Catalysed by 5-carboxymethyl-2-hydroxymuconic-semialdehyde dehydrogenase: hpaE (SK095_17525); 2-hydroxy-4-carboxymuconate semialdehyde hemiacetal dehydrogenase: SK095_06190.
Step 3: 5-Carboxymethyl-2-hydroxymuconate <=> 5-Carboxy-2-oxohept-3-enedioate (R04379, EC 5.3.3.10). Catalysed by 5-carboxymethyl-2-hydroxymuconate isomerase: SK095_17535.
Step 4: 5-Carboxy-2-oxohept-3-enedioate <=> 2-Hydroxyhepta-2,4-dienedioate. 5-Carboxy-2-oxohept-3-enedioate <=> 2-Hydroxyhepta-2,4-dienedioate + CO2 (R04380, EC 4.1.1.68). Catalysed by 5-oxopent-3-ene-1,2,5-tricarboxylate decarboxylase / 2-hydroxyhepta-2,4-diene-1,7-dioate isomerase: SK095_17515, SK095_17520.
Step 5: 2-Hydroxyhepta-2,4-dienedioate <=> 2-Oxohept-3-enedioate. 2-Oxohept-3-enedioate <=> 2-Hydroxyhepta-2,4-dienedioate (R04134, EC 5.3.3.-). Catalysed by 5-oxopent-3-ene-1,2,5-tricarboxylate decarboxylase / 2-hydroxyhepta-2,4-diene-1,7-dioate isomerase: SK095_17515, SK095_17520.

Entner-Doudoroff pathway, glucose-6P => glyceraldehyde-3P + pyruvate (module M00008, complete in this genome):
Step 1: beta-D-Glucose 6-phosphate <=> D-Glucono-1,5-lactone 6-phosphate. beta-D-Glucose 6-phosphate + NADP+ <=> D-Glucono-1,5-lactone 6-phosphate + NADPH + H+ (R02736, EC 1.1.1.363, 1.1.1.49). Catalysed by glucose-6-phosphate 1-dehydrogenase: zwf (SK095_14415).
Step 2: D-Glucono-1,5-lactone 6-phosphate <=> 6-Phospho-D-gluconate. D-Glucono-1,5-lactone 6-phosphate + H2O <=> 6-Phospho-D-gluconate (R02035, EC 3.1.1.31). Catalysed by 6-phosphogluconolactonase: SK095_09185.
Step 3: 6-Phospho-D-gluconate <=> 2-Dehydro-3-deoxy-6-phospho-D-gluconate. 6-Phospho-D-gluconate <=> 2-Dehydro-3-deoxy-6-phospho-D-gluconate + H2O (R02036, EC 4.2.1.12). Catalysed by phosphogluconate dehydratase: edd (SK095_09180).
Step 4: 2-Dehydro-3-deoxy-6-phospho-D-gluconate <=> D-Glyceraldehyde 3-phosphate + Pyruvate (R05605, EC 4.1.2.14). Catalysed by 2-dehydro-3-deoxyphosphogluconate aldolase / (4S)-4-hydroxy-2-oxoglutarate aldolase: SK095_09175.

Assimilatory sulfate reduction, sulfate => H2S (module M00176, complete in this genome):
Step 1: Sulfate <=> Adenylyl sulfate. ATP + Sulfate <=> Diphosphate + Adenylyl sulfate (R00529, EC 2.7.7.4). Catalysed by bifunctional enzyme CysN/CysC: cysN (SK095_03115), cysN (SK095_19475); sulfate adenylyltransferase subunit 2: cysD (SK095_03110), cysD (SK095_19470).
Step 2: Adenylyl sulfate <=> 3'-Phosphoadenylyl sulfate. ATP + Adenylyl sulfate <=> ADP + 3'-Phosphoadenylyl sulfate (R00509, EC 2.7.1.25). Catalysed by bifunctional enzyme CysN/CysC: cysN.
Step 3: 3'-Phosphoadenylyl sulfate <=> Sulfite. Thioredoxin + 3'-Phosphoadenylyl sulfate <=> Thioredoxin disulfide + Sulfite + Adenosine 3',5'-bisphosphate (R02021, EC 1.8.4.8). Catalysed by phosphoadenosine phosphosulfate reductase: SK095_08125.
Step 4: Sulfite <=> Hydrogen sulfide. Hydrogen sulfide + 3 NADP+ + 3 H2O <=> Sulfite + 3 NADPH + 3 H+ (R00858, EC 1.8.1.2). Catalysed by sulfite reductase (NADPH) flavoprotein alpha-component: SK095_05015, SK095_10975; sulfite reductase (NADPH) hemoprotein beta-component: SK095_04620, SK095_07420.

Assimilatory nitrate reduction, nitrate => ammonia (module M00531, complete in this genome):
Step 1: Nitrate <=> Nitrite. Reaction R00791 or R00794 or R00796 or R00798.
Step 2: Nitrite <=> Ammonia. Ammonia + 3 NAD+ + 2 H2O <=> Nitrite + 3 NADH + 3 H+ (R00787, EC 1.7.1.4). Catalysed by nitrite reductase [NAD(P)H] small subunit: nirD (SK095_01995); nitrite reductase [NAD(P)H] large subunit: nirB (SK095_02000). Alternatively: Ammonia + 3 NADP+ + 2 H2O <=> Nitrite + 3 NADPH + 3 H+ (R00789, EC 1.7.1.4). Catalysed by nitrite reductase [NAD(P)H] small subunit: nirD; nitrite reductase [NAD(P)H] large subunit: nirB.

Phosphate acetyltransferase-acetate kinase pathway, acetyl-CoA => acetate (module M00579, complete in this genome):
Step 1: Acetyl-CoA <=> Acetyl phosphate. Acetyl-CoA + Orthophosphate <=> CoA + Acetyl phosphate (R00230, EC 2.3.1.8). Catalysed by phosphate acetyltransferase: pta (SK095_18960).
Step 2: Acetyl phosphate <=> Acetate. ATP + Acetate <=> ADP + Acetyl phosphate (R00315, EC 2.7.2.1). Catalysed by acetate kinase: SK095_18965.

Reductive pentose phosphate cycle (Calvin cycle) (module M00165, partly present):
Step 1: CO2 + D-Ribulose 1,5-bisphosphate <=> 3-Phospho-D-glycerate. Reaction R00024.
Step 2: 3-Phospho-D-glycerate <=> 3-Phospho-D-glyceroyl phosphate. ATP + 3-Phospho-D-glycerate <=> ADP + 3-Phospho-D-glyceroyl phosphate (R01512, EC 2.7.2.3). Catalysed by phosphoglycerate kinase: SK095_17780.
Step 3: 3-Phospho-D-glyceroyl phosphate <=> D-Glyceraldehyde 3-phosphate. D-Glyceraldehyde 3-phosphate + Orthophosphate + NAD+ <=> 3-Phospho-D-glyceroyl phosphate + NADH + H+ (R01061, EC 1.2.1.12). Catalysed by glyceraldehyde 3-phosphate dehydrogenase (phosphorylating): SK095_00865.
Step 4: D-Glyceraldehyde 3-phosphate <=> Glycerone phosphate (R01015, EC 5.3.1.1). Catalysed by triosephosphate isomerase (TIM): tpiA (SK095_12540).
Step 5: D-Glyceraldehyde 3-phosphate + Glycerone phosphate <=> D-Fructose 1,6-bisphosphate. D-Fructose 1,6-bisphosphate <=> Glycerone phosphate + D-Glyceraldehyde 3-phosphate (R01068, EC 4.1.2.13). Catalysed by fructose-bisphosphate aldolase, class II: fba (SK095_17785).
Step 6: D-Fructose 1,6-bisphosphate <=> D-Fructose 6-phosphate. D-Fructose 1,6-bisphosphate + H2O <=> D-Fructose 6-phosphate + Orthophosphate (R00762, EC 3.1.3.11). Catalysed by fructose-1,6-bisphosphatase I: SK095_18170.
Step 7: D-Fructose 6-phosphate + D-Glyceraldehyde 3-phosphate <=> D-Erythrose 4-phosphate + D-Xylulose 5-phosphate. Reaction R01067 (tkt), as in step 1 of module M00007.
Step 8: D-Erythrose 4-phosphate + Glycerone phosphate <=> Sedoheptulose 1,7-bisphosphate. Sedoheptulose 1,7-bisphosphate <=> Glycerone phosphate + D-Erythrose 4-phosphate (R01829, EC 4.1.2.13). Catalysed by fructose-bisphosphate aldolase, class II: fba.
Step 9: From the product of step 7: D-Erythrose 4-phosphate + D-Fructose 6-phosphate <=> Sedoheptulose 7-phosphate + D-Glyceraldehyde 3-phosphate. Reaction R08575 (tal), as in step 2 of module M00007.
Step 10: From the product of step 8: Sedoheptulose 1,7-bisphosphate <=> Sedoheptulose 7-phosphate. Reaction R01845.
Step 11: Sedoheptulose 7-phosphate + D-Glyceraldehyde 3-phosphate <=> D-Ribose 5-phosphate + D-Xylulose 5-phosphate. Reaction R01641 (tkt), as in step 3 of module M00007.
Step 12: D-Ribose 5-phosphate <=> D-Ribulose 5-phosphate. Reaction R01056 (rpiA), as in step 5 of module M00007.
Step 13: From the product of step 11: D-Xylulose 5-phosphate <=> D-Ribulose 5-phosphate. Reaction R01529 (rpe), as in step 4 of module M00007.
Step 14: D-Ribulose 5-phosphate <=> D-Ribulose 1,5-bisphosphate. Reaction R01523.

Pentose phosphate pathway (Pentose phosphate cycle) (module M00004, partly present):
Step 1: beta-D-Glucose 6-phosphate <=> D-Glucono-1,5-lactone 6-phosphate. Reaction R02736 (zwf), as in step 1 of module M00008. Alternatively: beta-D-Glucose 6-phosphate + NAD+ <=> D-Glucono-1,5-lactone 6-phosphate + NADH + H+ (R10907, EC 1.1.1.363). Catalysed by glucose-6-phosphate 1-dehydrogenase: zwf.
Step 2: D-Glucono-1,5-lactone 6-phosphate <=> 6-Phospho-D-gluconate. Reaction R02035 (SK095_09185), as in step 2 of module M00008.
Step 3: 6-Phospho-D-gluconate <=> D-Ribulose 5-phosphate. Reaction R01528 or R10221.
Step 4: D-Ribulose 5-phosphate <=> D-Xylulose 5-phosphate. Reaction R01529 (rpe), as in step 4 of module M00007.
Step 5: From the product of step 3: D-Ribulose 5-phosphate <=> D-Ribose 5-phosphate. Reaction R01056 (rpiA), as in step 5 of module M00007.
Step 6: D-Ribose 5-phosphate + D-Xylulose 5-phosphate <=> Sedoheptulose 7-phosphate + D-Glyceraldehyde 3-phosphate. Reaction R01641 (tkt), as in step 3 of module M00007.
Step 7: Sedoheptulose 7-phosphate + D-Glyceraldehyde 3-phosphate <=> D-Erythrose 4-phosphate + D-Fructose 6-phosphate. Reaction R08575 (tal), as in step 2 of module M00007.
Step 8: D-Erythrose 4-phosphate + D-Xylulose 5-phosphate <=> D-Fructose 6-phosphate + D-Glyceraldehyde 3-phosphate. Reaction R01067 (tkt), as in step 1 of module M00007.
Step 9: D-Fructose 6-phosphate <=> alpha-D-Glucose 6-phosphate. alpha-D-Glucose 6-phosphate <=> D-Fructose 6-phosphate (R13199, EC 5.3.1.9). Catalysed by glucose-6-phosphate isomerase: pgi (SK095_12465).
Step 10: alpha-D-Glucose 6-phosphate <=> beta-D-Glucose 6-phosphate (R02739, EC 5.1.3.15, 5.3.1.9). Catalysed by glucose-6-phosphate 1-epimerase: SK095_15305; glucose-6-phosphate isomerase: pgi.

Reductive citrate cycle (Arnon-Buchanan cycle) (module M00173, partly present):
Step 1: Acetyl-CoA <=> Pyruvate. Reaction R01196 or R10866.
Step 2: Pyruvate <=> Phosphoenolpyruvate. ATP + Pyruvate + H2O <=> AMP + Phosphoenolpyruvate + Orthophosphate (R00199, EC 2.7.9.2). Catalysed by pyruvate, water dikinase: ppsA (SK095_08020).
Step 3: Phosphoenolpyruvate <=> Oxaloacetate. Orthophosphate + Oxaloacetate <=> H2O + Phosphoenolpyruvate + CO2 (R00345, EC 4.1.1.31). Catalysed by phosphoenolpyruvate carboxylase: ppc (SK095_21455).
- Alternative to steps 2-3: Pyruvate <=> Oxaloacetate. ATP + Pyruvate + HCO3- <=> ADP + Orthophosphate + Oxaloacetate (R00344, EC 6.4.1.1). Catalysed by pyruvate carboxylase subunit A: SK095_14440; pyruvate carboxylase subunit B: oadA (SK095_14445).
Step 4: Oxaloacetate <=> (S)-Malate. Reaction R00342.
Step 5: (S)-Malate <=> Fumarate. Reaction R01082 (SK095_19915, SK095_09755), as in step 7 of module M00982.
Step 6: Fumarate <=> Succinate. Reaction R02164 (sdhA, SK095_01810, sdhD), as in step 6 of module M00982.
Step 7: Succinate <=> Succinyl-CoA. ATP + Succinate + CoA <=> ADP + Orthophosphate + Succinyl-CoA (R00405, EC 6.2.1.5). Catalysed by succinyl-CoA synthetase alpha subunit: sucD (SK095_01835); succinyl-CoA synthetase beta subunit: sucC (SK095_01830).
Step 8: Succinyl-CoA <=> 2-Oxoglutarate. Reaction R01197.
Step 9: 2-Oxoglutarate <=> Isocitrate. Isocitrate + NADP+ <=> 2-Oxoglutarate + CO2 + NADPH + H+ (R00267, EC 1.1.1.42). Catalysed by isocitrate dehydrogenase: SK095_07760.
Step 10: Isocitrate <=> cis-Aconitate. Isocitrate <=> cis-Aconitate + H2O (R01900, EC 4.2.1.3). Catalysed by aconitate hydratase 2 / 2-methylisocitrate dehydratase: acnB; aconitate hydratase A / 2-methylisocitrate dehydratase: acnA.
Step 11: cis-Aconitate <=> Citrate. Citrate <=> cis-Aconitate + H2O (R01325, EC 4.2.1.3). Catalysed by aconitate hydratase 2 / 2-methylisocitrate dehydratase: acnB; aconitate hydratase A / 2-methylisocitrate dehydratase: acnA.
Step 12: Citrate <=> (3S)-Citryl-CoA. Reaction R01322.
Step 13: (3S)-Citryl-CoA <=> Oxaloacetate + Acetyl-CoA. Reaction R00354.

Phenylacetate degradation, phenylaxetate => acetyl-CoA/succinyl-CoA (module M00878, partly present):
Step 1: Phenylacetic acid <=> Phenylacetyl-CoA. ATP + Phenylacetic acid + CoA <=> AMP + Diphosphate + Phenylacetyl-CoA (R02539, EC 6.2.1.30). Catalysed by phenylacetate-CoA ligase: paaK (SK095_16985).
Step 2: Phenylacetyl-CoA <=> 2-(1,2-Epoxy-1,2-dihydrophenyl)acetyl-CoA. Phenylacetyl-CoA + Oxygen + NADPH + H+ <=> 2-(1,2-Epoxy-1,2-dihydrophenyl)acetyl-CoA + H2O + NADP+ (R09838, EC 1.14.13.149). Catalysed by ring-1,2-phenylacetyl-CoA epoxidase subunit PaaA: paaA (SK095_16980); ring-1,2-phenylacetyl-CoA epoxidase subunit PaaB: paaB (SK095_16975); ring-1,2-phenylacetyl-CoA epoxidase subunit PaaC: paaC (SK095_16970); ring-1,2-phenylacetyl-CoA epoxidase subunit PaaD: paaD (SK095_16965); ring-1,2-phenylacetyl-CoA epoxidase subunit PaaE: paaE (SK095_16960).
Step 3: 2-(1,2-Epoxy-1,2-dihydrophenyl)acetyl-CoA <=> 2-Oxepin-2(3H)-ylideneacetyl-CoA (R09837, EC 5.3.3.18). Catalysed by 2-(1,2-epoxy-1,2-dihydrophenyl)acetyl-CoA isomerase: SK095_02985, paaG (SK095_17005).
Step 4: 2-Oxepin-2(3H)-ylideneacetyl-CoA <=> 3-Oxo-5,6-dehydrosuberyl-CoA semialdehyde. 2-Oxepin-2(3H)-ylideneacetyl-CoA + H2O <=> 3-Oxo-5,6-dehydrosuberyl-CoA semialdehyde (R09836, EC 3.3.2.12). Catalysed by oxepin-CoA hydrolase / 3-oxo-5,6-dehydrosuberyl-CoA semialdehyde dehydrogenase: paaZ (SK095_16955).
Step 5: 3-Oxo-5,6-dehydrosuberyl-CoA semialdehyde <=> 3-Oxo-5,6-dehydrosuberyl-CoA. 3-Oxo-5,6-dehydrosuberyl-CoA semialdehyde + NADP+ + H2O <=> 3-Oxo-5,6-dehydrosuberyl-CoA + NADPH + H+ (R09820, EC 1.2.1.91). Catalysed by oxepin-CoA hydrolase / 3-oxo-5,6-dehydrosuberyl-CoA semialdehyde dehydrogenase: paaZ.
Step 6: 3-Oxo-5,6-dehydrosuberyl-CoA <=> 5-Carboxy-2-pentenoyl-CoA. 3-Oxo-5,6-dehydrosuberyl-CoA + CoA <=> 5-Carboxy-2-pentenoyl-CoA + Acetyl-CoA (R09839, EC 2.3.1.223). Catalysed by 2-(1,2-epoxy-1,2-dihydrophenyl)acetyl-CoA isomerase: SK095_02985, paaG.
Step 7: 5-Carboxy-2-pentenoyl-CoA <=> (3S)-3-Hydroxyadipyl-CoA. 5-Carboxy-2-pentenoyl-CoA + H2O <=> (3S)-3-Hydroxyadipyl-CoA (R06942, EC 4.2.1.17). Catalysed by enoyl-CoA hydratase: SK095_02190, SK095_03680, paaF (SK095_17010); 3-hydroxyacyl-CoA dehydrogenase / enoyl-CoA hydratase / 3-hydroxybutyryl-CoA epimerase / enoyl-CoA isomerase: fadB (SK095_00800).
Step 8: (3S)-3-Hydroxyadipyl-CoA <=> 3-Oxoadipyl-CoA. (3S)-3-Hydroxyadipyl-CoA + NAD+ <=> 3-Oxoadipyl-CoA + NADH + H+ (R06941, EC 1.1.1.157, 1.1.1.35). Catalysed by 3-hydroxybutyryl-CoA dehydrogenase: paaH (SK095_17000); 3-hydroxyacyl-CoA dehydrogenase / enoyl-CoA hydratase / 3-hydroxybutyryl-CoA epimerase / enoyl-CoA isomerase: fadB.
Step 9: 3-Oxoadipyl-CoA <=> Succinyl-CoA. Succinyl-CoA + Acetyl-CoA <=> CoA + 3-Oxoadipyl-CoA (R00829, EC 2.3.1.16, 2.3.1.174). Catalysed by acetyl-CoA acyltransferase: fadA (SK095_00805), SK095_03305, SK095_03425; 3-oxoadipyl-CoA thiolase: pcaF (SK095_06215), pcaF (SK095_16990).

Lysine degradation, bacteria, L-lysine => glutarate => succinate/acetyl-CoA (module M00957, partly present):
Step 1: L-Lysine <=> 5-Aminopentanamide. Reaction R00449.
Step 2: 5-Aminopentanamide <=> 5-Aminopentanoate. Reaction R02273.
Step 3: 5-Aminopentanoate <=> 5-Oxopentanoate. 5-Aminopentanoate + 2-Oxoglutarate <=> 5-Oxopentanoate + L-Glutamate (R02274, EC 2.6.1.48). Catalysed by 5-aminovalerate/4-aminobutyrate aminotransferase: gabT (SK095_05760), gabT (SK095_15260).
Step 4: 5-Oxopentanoate <=> Glutarate. 5-Oxopentanoate + NAD+ + H2O <=> Glutarate + NADH + H+ (R02401, EC 1.2.1.20). Catalysed by succinate-semialdehyde dehydrogenase / glutarate-semialdehyde dehydrogenase: gabD (SK095_05755), gabD (SK095_15265), gabD (SK095_17550).
Step 5: Glutarate + 2-Oxoglutarate <=> (S)-2-Hydroxyglutarate + Succinate. Glutarate + 2-Oxoglutarate + Oxygen <=> (S)-2-Hydroxyglutarate + Succinate + CO2 (R12216, EC 1.14.11.64). Catalysed by glutarate dioxygenase: glaH (SK095_08820).
Step 6: (S)-2-Hydroxyglutarate <=> 2-Oxoglutarate. (S)-2-Hydroxyglutarate + Quinone <=> 2-Oxoglutarate + Hydroquinone (R12217, EC 1.1.5.13). Catalysed by (S)-2-hydroxyglutarate dehydrogenase: lhgO (SK095_08815).
